Acarbose and validamycin biosynthesis - Rhodoferax sp. BAB1
KEGG pathway rhob00525
Organism: Rhodoferax sp. BAB1 (Prokaryotes > Bacteria > Betaproteobacteria > Rhodoferax)
Projected from a reference pathway through KEGG orthologs, so not all of it need apply to this organism.
Only part of this genome's gene assignments is listed here.
Class: Metabolism > Biosynthesis of other secondary metabolites

Reactions:
- D-Glucose 1-phosphate => dTDP-glucose. dTTP + D-Glucose 1-phosphate <=> Diphosphate + dTDP-glucose (R02328, EC 2.7.7.24). Catalysed by glucose-1-phosphate thymidylyltransferase: rfbA (HTY51_14475).
- dTDP-glucose => dTDP-4-oxo-6-deoxy-D-glucose. dTDP-glucose <=> dTDP-4-oxo-6-deoxy-D-glucose + H2O (R06513, EC 4.2.1.46). Catalysed by dTDP-glucose 4,6-dehydratase: rfbB (HTY51_14485).
